Terpenoid backbone biosynthesis in Saccharomyces cerevisiae S288C
Subsystem of Model Exported from COBRA Toolbox (hongzhonglu/yeast_GEM_multi_omics_analysis), a genome-scale metabolic model of Saccharomyces cerevisiae S288C. It holds 22 reactions and 11 genes.

reaction | equation | compartment | EC | gene rule | PMID
r_0281: cis-prenyltransferase step 01 | farnesyl diphosphate + isopentenyl diphosphate -> diphosphate + geranylgeranyl diphosphate | cytoplasm | - | RER2 or SRT1 | -
r_0283: cis-prenyltransferase step 03 | isopentenyl diphosphate + pentaprenyl diphosphate -> diphosphate + hexaprenyl diphosphate | cytoplasm | - | RER2 or SRT1 | -
r_0284: cis-prenyltransferase step 04 | hexaprenyl diphosphate + isopentenyl diphosphate -> diphosphate + heptaprenyl diphosphate | cytoplasm | - | RER2 or SRT1 | -
r_0285: cis-prenyltransferase step 05 | heptaprenyl diphosphate + isopentenyl diphosphate -> diphosphate + octaprenyl diphosphate | cytoplasm | - | RER2 or SRT1 | -
r_0286: cis-prenyltransferase step 06 | isopentenyl diphosphate + octaprenyl diphosphate -> diphosphate + nonaprenyl diphosphate | cytoplasm | - | RER2 or SRT1 | -
r_0287: cis-prenyltransferase step 07 | isopentenyl diphosphate + nonaprenyl diphosphate -> decaprenyl diphosphate + diphosphate | cytoplasm | - | RER2 or SRT1 | -
r_0288: cis-prenyltransferase step 08 | decaprenyl diphosphate + isopentenyl diphosphate -> diphosphate + undecaprenyl diphosphate | cytoplasm | - | RER2 or SRT1 | -
r_0289: cis-prenyltransferase step 09 | isopentenyl diphosphate + undecaprenyl diphosphate -> diphosphate + dodecaprenyl diphosphate | cytoplasm | - | RER2 or SRT1 | -
r_0290: cis-prenyltransferase step 10 | dodecaprenyl diphosphate + isopentenyl diphosphate -> diphosphate + tridecaprenyl diphosphate | cytoplasm | - | RER2 or SRT1 | -
r_0291: cis-prenyltransferase step 11 | isopentenyl diphosphate + tridecaprenyl diphosphate -> diphosphate + tetradecaprenyl diphosphate | cytoplasm | - | RER2 or SRT1 | -
r_0292: cis-prenyltransferase step 12 | isopentenyl diphosphate + tetradecaprenyl diphosphate -> diphosphate + pentadecaprenyl diphosphate | cytoplasm | - | RER2 or SRT1 | -
r_0293: cis-prenyltransferase step 13 | isopentenyl diphosphate + pentadecaprenyl diphosphate -> diphosphate + hexadecaprenyl diphosphate | cytoplasm | - | RER2 or SRT1 | -
r_0559: hydroxymethylglutaryl CoA synthase | acetoacetyl-CoA + acetyl-CoA + H2O -> 3-hydroxy-3-methylglutaryl-CoA + CoA + H+ | cytoplasm | - | ERG13 | -
r_0558: hydroxymethylglutaryl CoA reductase | 3-hydroxy-3-methylglutaryl-CoA + 2 H+ + 2 NADPH -> (R)-mevalonate + CoA + 2 NADP(+) | cytoplasm | - | HMG2 or HMG1 | -
r_0736: mevalonate kinase (ctp) | (R)-mevalonate + CTP -> (R)-5-phosphomevalonic acid + CDP + H+ | cytoplasm | - | ERG12 | -
r_0904: phosphomevalonate kinase | (R)-5-phosphomevalonic acid + ATP -> (R)-5-diphosphomevalonic acid + ADP | cytoplasm | - | ERG8 | -
r_0739: mevalonate pyrophoshate decarboxylase | (R)-5-diphosphomevalonic acid + ATP -> ADP + CO2 + isopentenyl diphosphate + phosphate | cytoplasm | - | MVD1 | -
r_0355: dimethylallyltranstransferase | isopentenyl diphosphate + prenyl diphosphate(3-) -> diphosphate + geranyl diphosphate | cytoplasm | - | ERG20 | -
r_0462: geranyltranstransferase | geranyl diphosphate + isopentenyl diphosphate -> farnesyl diphosphate + diphosphate | cytoplasm | - | ERG20 | -
r_0667: isopentenyl-diphosphate D-isomerase | isopentenyl diphosphate <-> prenyl diphosphate(3-) | cytoplasm | - | IDI1 | -
r_0560: hydroxymethylglutaryl CoA synthase | acetoacetyl-CoA + acetyl-CoA + H2O -> 3-hydroxy-3-methylglutaryl-CoA + CoA + H+ | cytoplasm | - | ERG13 | -
r_4233: S-Adenosyl-L-methionine:protein-C-terminal-S-farnesyl-L-cysteine O-methyltransferase | S-adenosyl-L-methionine + Protein C-terminal S-farnesyl-L-cysteine <-> S-adenosyl-L-homocysteine + Protein C-terminal S-farnesyl-L-cysteine methyl ester | cytoplasm | - | STE14 | -